One subsystem of SRR9220050.asm1 (Gibbons-Lab/2021_microbiome_course_data), a genome-scale metabolic model of an organism or community that the file does not name: 3 reactions and 2 genes.
The model file names no subsystems; reactions are grouped by the subsystem or pathway that their identifiers have in BiGG, VMH, KEGG or MetaCyc, so a group may be only a fragment of its pathway.

1. L-aspartate oxidase, EC 1.4.1.21
   L-Aspartate + NAD+ → 2 H+ + Iminoaspartate + NADH  (cytosol)
   Genes: k141_166_55
   Rhea 42440, 42441; KEGG R07410; MetaNetX MNXR96089

2. L-aspartate oxidase, EC 1.4.1.21
   L-Aspartate + NADP+ → 2 H+ + Iminoaspartate + NADPH  (cytosol)
   Genes: k141_166_55
   Rhea 42444, 42445; KEGG R07407; MetaNetX MNXR96090

3. NAPRTase (rev), EC 2.4.2.11
   H+ + Nicotinate + 5-Phospho-alpha-D-ribose 1-diphosphate ⇌ Nicotinate D-ribonucleotide + Diphosphate  (cytosol)
   Genes: k141_25_23
   Rhea 13393, 13394; MetaNetX MNXR101910

Genes: k141_166_55, k141_25_23

Subsystem: Nicotinate and nicotinamide metabolism